tetrapyrrole biosynthesis II (from glycine) in an organism or community that the file does not name
Subsystem of azospira_genomic (mishakula-group/community_sampling), a genome-scale metabolic model of an organism or community that the file does not name. It holds 3 reactions and 2 genes.
The model file names no subsystems; reactions are grouped by the subsystem or pathway that their identifiers have in BiGG, VMH, KEGG or MetaCyc, so a group may be only a fragment of its pathway.

reaction | equation | compartment | EC | gene rule | PMID
oryzae_PPBNGS_oryzae_c: 5-aminolevulinate hydro-lyase (adding 5-aminolevulinate and cyclizing; porphobilinogen-forming) | 2 5-Aminolevulinate0 [oryzae_c] + 0.01 oryzae_PPBNGS_oryzae_c upper bound [fraction_reaction] -> 2 H2O0 [oryzae_c] + H+0 [oryzae_c] + Porphobilinogen0 [oryzae_c] | several | 4.2.1.24 | oryzae_NC_016616_1_1367955_1368851 | -
oryzae_HMBS_oryzae_c: porphobilinogen:(4-[2-carboxyethyl]-3-[carboxymethyl]pyrrol-2-yl)methyltransferase (hydrolysing) | H2O0 [oryzae_c] + 4 Porphobilinogen0 [oryzae_c] + 0.01 oryzae_HMBS_oryzae_c upper bound [fraction_reaction] -> 4 NH30 [oryzae_c] + Hydroxymethylbilane0 [oryzae_c] | several | 2.5.1.61, 4.3.1.8 | oryzae_NC_016616_1_1683792_1682872 | -
oryzae_UPP3S_oryzae_c: Hydroxymethylbilane hydro-lyase(cyclizing) | Hydroxymethylbilane0 [oryzae_c] + 0.01 oryzae_UPP3S_oryzae_c upper bound [fraction_reaction] <-> H2O0 [oryzae_c] + UroporphyrinogenIII0 [oryzae_c] + 0.01 oryzae_UPP3S_oryzae_c lower bound [fraction_reaction] | several | 4.2.1.75 | - | -

Genes: oryzae_NC_016616_1_1367955_1368851, oryzae_NC_016616_1_1683792_1682872